One subsystem of gapfilled_cpd00557_c0 (C-CoMP-STC/GEM-mit1002), a genome-scale metabolic model of an organism or community that the file does not name: 26 reactions and 28 genes.
The model file names no subsystems; reactions are grouped by the subsystem or pathway that their identifiers have in BiGG, VMH, KEGG or MetaCyc, so a group may be only a fragment of its pathway.

reaction | equation | compartment | EC | gene rule | PMID
N-Acetyl-L-aspartate amidohydrolase | H2O + N-Acetyl-L-aspartate <-> Acetate + L-Aspartate | cytosol | 3.5.1.15 | 2912 | -
L-Aspartic acid:oxygen oxidoreductase (deaminating) | H2O + O2 + L-Aspartate -> NH3 + H2O2 + Oxaloacetate | cytosol | 1.4.3.16, 1.4.3.2 | 2630 | -
L-Aspartate:2-oxoglutarate aminotransferase | 2-Oxoglutarate + L-Aspartate <-> L-Glutamate + Oxaloacetate | cytosol | 2.6.1.1 | 2073 or 2183 | -
L-Alanine:2-oxoglutarate aminotransferase | 2-Oxoglutarate + L-Alanine <-> Pyruvate + L-Glutamate | cytosol | 2.6.1.2 | 2222 | -
L-Alanine:glyoxylate aminotransferase | L-Alanine + Glyoxalate <-> Pyruvate + Glycine | cytosol | 2.6.1.44 | 1940 or 1527 | -
L-Alanine:NAD+ oxidoreductase (deaminating) | H2O + NAD + L-Alanine <-> NADH + NH3 + Pyruvate + H+ | cytosol | 1.4.1.1 | 2098 | -
4-aminobutyrate transaminase (pyruvate dependent) | Pyruvate + GABA <-> L-Alanine + 4-Oxobutanoate | cytosol | 2.6.1.-, 2.6.1.19, 2.6.1.96 | - | -
Succinate-semialdehyde:NAD+ oxidoreductase | H2O + NAD + 4-Oxobutanoate -> NADH + Succinate + 2 H+ | cytosol | 1.2.1.16, 1.2.1.24 | 3868 | -
Succinate-semialdehyde:NADP+ oxidoreductase | H2O + NADP + 4-Oxobutanoate <-> NADPH + Succinate + 2 H+ | cytosol | 1.2.1.16, 1.2.1.79 | - | -
4-Aminobutanoate:2-oxoglutarate aminotransferase | 2-Oxoglutarate + GABA <-> L-Glutamate + 4-Oxobutanoate | cytosol | 2.6.1.19 | - | -
L-glutamine:D-fructose-6-phosphate isomerase (deaminating) | L-Glutamine + D-fructose-6-phosphate <-> L-Glutamate + D-Glucosamine phosphate | cytosol | 2.6.1.16 | 3775 | -
L-Glutamate:NAD+ oxidoreductase (deaminating) | H2O + NAD + L-Glutamate <-> NADH + NH3 + 2-Oxoglutarate + H+ | cytosol | 1.4.1.2, 1.4.1.3, 1.4.1.4 | 1953 | -
L-Glutamate:NADP+ oxidoreductase (deaminating) | H2O + NADP + L-Glutamate <-> NADPH + NH3 + 2-Oxoglutarate + H+ | cytosol | 1.4.1.3, 1.4.1.4 | 3136 or 1798 or 3033 or 3034 | -
L-Glutamate:NADP+ oxidoreductase (transaminating) | NADP + 2 L-Glutamate <-> NADPH + 2-Oxoglutarate + L-Glutamine + H+ | cytosol | 1.4.1.13 | 3034 and 3033 | -
L-aspartate:L-glutamine amido-ligase (AMP-forming) | H2O + ATP + L-Aspartate + L-Glutamine -> PPi + AMP + L-Glutamate + 2 H+ + L-Asparagine | cytosol | 6.3.5.4 | 2756 or 1227 | -
L-Glutamate:ammonia ligase (ADP-forming) | ATP + NH3 + L-Glutamate -> ADP + Phosphate + L-Glutamine + H+ | cytosol | 6.3.1.2 | 3079 | -
L-Glutamine amidohydrolase | H2O + L-Glutamine -> NH3 + L-Glutamate | cytosol | 3.5.1.2, 3.5.1.38, 6.3.5.4 | 1414 or 2730 or 1413 | -
L-glutamate 1-carboxy-lyase (4-aminobutanoate-forming) | L-Glutamate + H+ -> CO2 + GABA | cytosol | 4.1.1.15 | 3575 | -
(S)-1-pyrroline-5-carboxylate:NADP+ oxidoreductase | 2 H2O + NADP + 1-Pyrroline-5-carboxylate <-> NADPH + L-Glutamate + H+ | cytosol | 1.5.1.12 | 3658 or 617 | -
(S)-1-pyrroline-5-carboxylate:NAD+ oxidoreductase | 2 H2O + NAD + 1-Pyrroline-5-carboxylate <-> NADH + L-Glutamate + H+ | cytosol | 1.5.1.12 | - | -
L-Asparagine amidohydrolase | H2O + L-Asparagine -> NH3 + L-Aspartate | cytosol | 3.5.1.1, 3.5.1.38 | 1767 | -
L-Citrulline:L-aspartate ligase (AMP-forming) | ATP + L-Aspartate + Citrulline -> PPi + AMP + 2 H+ + L-Argininosuccinate | cytosol | 6.3.4.5 | 454 | -
2-(Nomega-L-arginino)succinate arginine-lyase (fumarate-forming) | L-Argininosuccinate <-> L-Arginine + Fumarate | cytosol | 4.3.2.1 | 453 | -
L-Aspartate ammonia-lyase | L-Aspartate <-> NH3 + Fumarate | cytosol | 3.5.1.38, 4.3.1.1 | - | -
aspartate racemase | L-Aspartate <-> D-Aspartate | cytosol | 5.1.1.13 | - | -
Carbon-dioxide:ammonia ligase (ADP-forming,carbamate-phosphorylating) | H2O + 2 ATP + CO2 + NH3 -> 2 ADP + Phosphate + 3 H+ + Carbamoylphosphate | cytosol | 6.3.4.16, 6.3.4.16- | 928 | -

Subsystem: Alanine, aspartate and glutamate metabolism